One subsystem of KBase model GCF_000941055.1, a genome-scale metabolic model of Siansivirga zeaxanthinifaciens CC-SAMT-1: 3 reactions and 3 genes.
The model file names no subsystems; reactions are grouped by the subsystem or pathway that their identifiers have in BiGG, VMH, KEGG or MetaCyc, so a group may be only a fragment of its pathway.

reaction | equation | compartment | EC | gene rule | PMID
3-Hydroxypropionyl-CoA hydro-lyase | 3-Hydroxypropanoyl-CoA ⇌ H2O + Acrylyl-CoA | cytosol | 4.2.1.116, 4.2.1.17 | AW14_RS03130 | -
L-aspartate 1-carboxy-lyase (beta-alanine-forming) | L-Aspartate + H+ → CO2 + beta-Alanine | cytosol | 4.1.1.11, 4.1.1.15 | AW14_RS02685 | -
(R)-Pantoate:beta-alanine ligase (AMP-forming) | ATP + beta-Alanine + Pantoate → PPi + AMP + 2 H+ + PAN | cytosol | 6.3.2.1 | AW14_RS02690 | -

Genes: AW14_RS03130, AW14_RS02685, AW14_RS02690

Subsystem: beta-Alanine metabolism